norspermidine biosynthesis in an organism or community that the file does not name
Subsystem of filtered-Reactions.tbl (DriesClose/Validation-PaRMMoSaHN), a genome-scale metabolic model of an organism or community that the file does not name. It holds 3 reactions and 3 genes.

1. ATP:L-aspartate 4-phosphotransferase, EC 2.7.2.4
   ATP + L-Aspartate ⇌ ADP + 4-Phospho-L-aspartate  (cytosol)
   Genes: EABAIN_04025

2. L-Aspartate-4-semialdehyde:NADP+ oxidoreductase (phosphorylating), EC 1.2.1.11
   Phosphate + NADP + L-Aspartate4-semialdehyde ⇌ H+ + NADPH + 4-Phospho-L-aspartate  (cytosol)
   Genes: EABAIN_08735

3. L-2,4-diaminobutyrate:2-oxoglutarate 4-aminotransferase, EC 2.6.1.76
   L-Glutamate + L-Aspartate4-semialdehyde ⇌ 2-Oxoglutarate + L-2,4-Diaminobutyrate  (cytosol)
   Genes: EABAIN_04320